Glycerophospholipid metabolism in Saccharomyces cerevisiae S288C (part 2 of 2)
Subsystem of The Consensus Genome-Scale Metabolic Model of Yeast (hongzhonglu/digital_cell_course), a genome-scale metabolic model of Saccharomyces cerevisiae S288C. It holds 146 reactions and 21 genes.

74. LPC phospholipase B (16:0), ER membrane (r_3030), EC 3.1.1.5
   H2O + 1-acylglycerophosphocholine (16:0) -> H+ + palmitate + sn-glycero-3-phosphocholine  (endoplasmic reticulum membrane)
   Genes: NTE1
   Evidence: PMID 22345606

75. ethanolaminephosphotransferase (1-16:1, 2-16:1), ER membrane (r_2521), EC 2.7.8.1, 2.7.8.2
   diglyceride (1-16:1, 2-16:1) + CDP-ethanolamine -> H+ + CMP + phosphatidylethanolamine (1-16:1, 2-16:1)  (endoplasmic reticulum membrane)
   Genes: EPT1
   Evidence: PMID 22345606

76. ethanolaminephosphotransferase (1-18:0, 2-16:1), ER membrane (r_2522), EC 2.7.8.1, 2.7.8.2
   diglyceride (1-18:0, 2-16:1) + CDP-ethanolamine -> H+ + CMP + phosphatidylethanolamine (1-18:0, 2-16:1)  (endoplasmic reticulum membrane)
   Genes: EPT1
   Evidence: PMID 22345606

77. ethanolaminephosphotransferase (1-18:1, 2-16:1), ER membrane (r_2523), EC 2.7.8.1, 2.7.8.2
   diglyceride (1-18:1, 2-16:1) + CDP-ethanolamine -> H+ + CMP + phosphatidylethanolamine (1-18:1, 2-16:1)  (endoplasmic reticulum membrane)
   Genes: EPT1
   Evidence: PMID 22345606

78. ethanolaminephosphotransferase (1-16:0, 2-18:1), ER membrane (r_2524), EC 2.7.8.1, 2.7.8.2
   diglyceride (1-16:0, 2-18:1) + CDP-ethanolamine -> H+ + CMP + phosphatidylethanolamine (1-16:0, 2-18:1)  (endoplasmic reticulum membrane)
   Genes: EPT1
   Evidence: PMID 22345606

79. PE methyltransferase (1-16:0, 2-18:1), ER membrane (r_2492), EC 2.1.1.17, 2.1.1.71
   S-adenosyl-L-methionine + phosphatidylethanolamine (1-16:0, 2-18:1) -> H+ + S-adenosyl-L-homocysteine + phosphatidyl-N-methylethanolamine (1-16:0, 2-18:1)  (endoplasmic reticulum membrane)
   Genes: CHO2 or OPI3
   Evidence: PMID 22345606

80. phosphatidyl-N-methylethanolamine methyltransferase (1-16:0, 2-18:1), ER membrane (r_2500), EC 2.1.1.17, 2.1.1.71
   S-adenosyl-L-methionine + phosphatidyl-N-methylethanolamine (1-16:0, 2-18:1) -> H+ + S-adenosyl-L-homocysteine + phosphatidyl-N,N-dimethylethanolamine (1-16:0, 2-18:1)  (endoplasmic reticulum membrane)
   Genes: OPI3
   Evidence: PMID 22345606

81. phosphatidyl-N,N-dimethylethanolamine methyltransferase (1-16:0, 2-18:1), ER membrane (r_2508), EC 2.1.1.17, 2.1.1.71
   S-adenosyl-L-methionine + phosphatidyl-N,N-dimethylethanolamine (1-16:0, 2-18:1) -> H+ + S-adenosyl-L-homocysteine + phosphatidylcholine (1-16:0, 2-18:1)  (endoplasmic reticulum membrane)
   Genes: OPI3
   Evidence: PMID 22345606

82. PC phospholipase B (1-16:0, 2-18:1), ER membrane (r_3026), EC 3.1.1.5
   H2O + phosphatidylcholine (1-16:0, 2-18:1) -> H+ + oleate + 1-acylglycerophosphocholine (16:0)  (endoplasmic reticulum membrane)
   Genes: NTE1
   Evidence: PMID 22345606

83. ethanolaminephosphotransferase (1-16:1, 2-18:1), ER membrane (r_2525), EC 2.7.8.1, 2.7.8.2
   diglyceride (1-16:1, 2-18:1) + CDP-ethanolamine -> H+ + CMP + phosphatidylethanolamine (1-16:1, 2-18:1)  (endoplasmic reticulum membrane)
   Genes: EPT1
   Evidence: PMID 22345606

84. PE methyltransferase (1-16:1, 2-18:1), ER membrane (r_2493), EC 2.1.1.17, 2.1.1.71
   S-adenosyl-L-methionine + phosphatidylethanolamine (1-16:1, 2-18:1) -> H+ + S-adenosyl-L-homocysteine + phosphatidyl-N-methylethanolamine (1-16:1, 2-18:1)  (endoplasmic reticulum membrane)
   Genes: CHO2 or OPI3
   Evidence: PMID 22345606

85. phosphatidyl-N-methylethanolamine methyltransferase (1-16:1, 2-18:1), ER membrane (r_2501), EC 2.1.1.17, 2.1.1.71
   S-adenosyl-L-methionine + phosphatidyl-N-methylethanolamine (1-16:1, 2-18:1) -> H+ + S-adenosyl-L-homocysteine + phosphatidyl-N,N-dimethylethanolamine (1-16:1, 2-18:1)  (endoplasmic reticulum membrane)
   Genes: OPI3
   Evidence: PMID 22345606

86. phosphatidyl-N,N-dimethylethanolamine methyltransferase (1-16:1, 2-18:1), ER membrane (r_2509), EC 2.1.1.17, 2.1.1.71
   S-adenosyl-L-methionine + phosphatidyl-N,N-dimethylethanolamine (1-16:1, 2-18:1) -> H+ + S-adenosyl-L-homocysteine + phosphatidylcholine (1-16:1, 2-18:1)  (endoplasmic reticulum membrane)
   Genes: OPI3
   Evidence: PMID 22345606

87. PC phospholipase B (1-16:1, 2-18:1), ER membrane (r_3027), EC 3.1.1.5
   H2O + phosphatidylcholine (1-16:1, 2-18:1) -> H+ + oleate + 1-acylglycerophosphocholine (16:1)  (endoplasmic reticulum membrane)
   Genes: NTE1
   Evidence: PMID 22345606

88. LPC phospholipase B (16:1), ER membrane (r_3031), EC 3.1.1.5
   H2O + 1-acylglycerophosphocholine (16:1) -> H+ + palmitoleate + sn-glycero-3-phosphocholine  (endoplasmic reticulum membrane)
   Genes: NTE1
   Evidence: PMID 22345606

89. ethanolaminephosphotransferase (1-18:0, 2-18:1), ER membrane (r_2526), EC 2.7.8.1, 2.7.8.2
   diglyceride (1-18:0, 2-18:1) + CDP-ethanolamine -> H+ + CMP + phosphatidylethanolamine (1-18:0, 2-18:1)  (endoplasmic reticulum membrane)
   Genes: EPT1
   Evidence: PMID 22345606

90. PE methyltransferase (1-18:0, 2-18:1), ER membrane (r_2494), EC 2.1.1.17, 2.1.1.71
   S-adenosyl-L-methionine + phosphatidylethanolamine (1-18:0, 2-18:1) -> H+ + S-adenosyl-L-homocysteine + phosphatidyl-N-methylethanolamine (1-18:0, 2-18:1)  (endoplasmic reticulum membrane)
   Genes: CHO2 or OPI3
   Evidence: PMID 22345606

91. phosphatidyl-N-methylethanolamine methyltransferase (1-18:0, 2-18:1), ER membrane (r_2502), EC 2.1.1.17, 2.1.1.71
   S-adenosyl-L-methionine + phosphatidyl-N-methylethanolamine (1-18:0, 2-18:1) -> H+ + S-adenosyl-L-homocysteine + phosphatidyl-N,N-dimethylethanolamine (1-18:0, 2-18:1)  (endoplasmic reticulum membrane)
   Genes: OPI3
   Evidence: PMID 22345606

92. phosphatidyl-N,N-dimethylethanolamine methyltransferase (1-18:0, 2-18:1), ER membrane (r_2510), EC 2.1.1.17, 2.1.1.71
   S-adenosyl-L-methionine + phosphatidyl-N,N-dimethylethanolamine (1-18:0, 2-18:1) -> H+ + S-adenosyl-L-homocysteine + phosphatidylcholine (1-18:0, 2-18:1)  (endoplasmic reticulum membrane)
   Genes: OPI3
   Evidence: PMID 22345606

93. PC phospholipase B (1-18:0, 2-18:1), ER membrane (r_3028), EC 3.1.1.5
   H2O + phosphatidylcholine (1-18:0, 2-18:1) -> H+ + oleate + 1-acylglycerophosphocholine (18:0)  (endoplasmic reticulum membrane)
   Genes: NTE1
   Evidence: PMID 22345606

94. LPC phospholipase B (18:0), ER membrane (r_3032), EC 3.1.1.5
   H2O + 1-acylglycerophosphocholine (18:0) -> H+ + stearate + sn-glycero-3-phosphocholine  (endoplasmic reticulum membrane)
   Genes: NTE1
   Evidence: PMID 22345606

95. ethanolaminephosphotransferase (1-18:1, 2-18:1), ER membrane (r_2527), EC 2.7.8.1, 2.7.8.2
   diglyceride (1-18:1, 2-18:1) + CDP-ethanolamine -> H+ + CMP + phosphatidylethanolamine (1-18:1, 2-18:1)  (endoplasmic reticulum membrane)
   Genes: EPT1
   Evidence: PMID 22345606

96. cholinephosphotransferase (1-16:0, 2-16:1), ER membrane (r_2528), EC 2.7.8.1, 2.7.8.2
   diglyceride (1-16:0, 2-16:1) + CDP-choline -> H+ + CMP + phosphatidylcholine (1-16:0, 2-16:1)  (endoplasmic reticulum membrane)
   Genes: EPT1 or CPT1
   Evidence: PMID 22345606

97. cholinephosphotransferase (1-16:1, 2-16:1), ER membrane (r_2529), EC 2.7.8.1, 2.7.8.2
   diglyceride (1-16:1, 2-16:1) + CDP-choline -> H+ + CMP + phosphatidylcholine (1-16:1, 2-16:1)  (endoplasmic reticulum membrane)
   Genes: EPT1 or CPT1
   Evidence: PMID 22345606

98. PC phospholipase B (1-16:1, 2-16:1), ER membrane (r_3023), EC 3.1.1.5
   H2O + phosphatidylcholine (1-16:1, 2-16:1) -> H+ + palmitoleate + 1-acylglycerophosphocholine (16:1)  (endoplasmic reticulum membrane)
   Genes: NTE1
   Evidence: PMID 22345606

99. cholinephosphotransferase (1-18:0, 2-16:1), ER membrane (r_2530), EC 2.7.8.1, 2.7.8.2
   diglyceride (1-18:0, 2-16:1) + CDP-choline -> H+ + CMP + phosphatidylcholine (1-18:0, 2-16:1)  (endoplasmic reticulum membrane)
   Genes: EPT1 or CPT1
   Evidence: PMID 22345606

100. PC phospholipase B (1-18:0, 2-16:1), ER membrane (r_3024), EC 3.1.1.5
   H2O + phosphatidylcholine (1-18:0, 2-16:1) -> H+ + palmitoleate + 1-acylglycerophosphocholine (18:0)  (endoplasmic reticulum membrane)
   Genes: NTE1
   Evidence: PMID 22345606

101. cholinephosphotransferase (1-18:1, 2-16:1), ER membrane (r_2531), EC 2.7.8.1, 2.7.8.2
   diglyceride (1-18:1, 2-16:1) + CDP-choline -> H+ + CMP + phosphatidylcholine (1-18:1, 2-16:1)  (endoplasmic reticulum membrane)
   Genes: EPT1 or CPT1
   Evidence: PMID 22345606

102. PC phospholipase B (1-18:1, 2-16:1), ER membrane (r_3025), EC 3.1.1.5
   H2O + phosphatidylcholine (1-18:1, 2-16:1) -> H+ + palmitoleate + 1-acylglycerophosphocholine (18:1)  (endoplasmic reticulum membrane)
   Genes: NTE1
   Evidence: PMID 22345606

103. LPC phospholipase B (18:1), ER membrane (r_3033), EC 3.1.1.5
   H2O + 1-acylglycerophosphocholine (18:1) -> H+ + oleate + sn-glycero-3-phosphocholine  (endoplasmic reticulum membrane)
   Genes: NTE1
   Evidence: PMID 22345606

104. cholinephosphotransferase (1-16:0, 2-18:1), ER membrane (r_2532), EC 2.7.8.1, 2.7.8.2
   diglyceride (1-16:0, 2-18:1) + CDP-choline -> H+ + CMP + phosphatidylcholine (1-16:0, 2-18:1)  (endoplasmic reticulum membrane)
   Genes: EPT1 or CPT1
   Evidence: PMID 22345606

105. cholinephosphotransferase (1-16:1, 2-18:1), ER membrane (r_2533), EC 2.7.8.1, 2.7.8.2
   diglyceride (1-16:1, 2-18:1) + CDP-choline -> H+ + CMP + phosphatidylcholine (1-16:1, 2-18:1)  (endoplasmic reticulum membrane)
   Genes: EPT1 or CPT1
   Evidence: PMID 22345606

106. cholinephosphotransferase (1-18:0, 2-18:1), ER membrane (r_2534), EC 2.7.8.1, 2.7.8.2
   diglyceride (1-18:0, 2-18:1) + CDP-choline -> H+ + CMP + phosphatidylcholine (1-18:0, 2-18:1)  (endoplasmic reticulum membrane)
   Genes: EPT1 or CPT1
   Evidence: PMID 22345606

107. cholinephosphotransferase (1-18:1, 2-18:1), ER membrane (r_2535), EC 2.7.8.1, 2.7.8.2
   diglyceride (1-18:1, 2-18:1) + CDP-choline -> H+ + CMP + phosphatidylcholine (1-18:1, 2-18:1)  (endoplasmic reticulum membrane)
   Genes: EPT1 or CPT1
   Evidence: PMID 22345606

108. PC phospholipase B (1-18:1, 2-18:1), ER membrane (r_3029), EC 3.1.1.5
   H2O + phosphatidylcholine (1-18:1, 2-18:1) -> H+ + oleate + 1-acylglycerophosphocholine (18:1)  (endoplasmic reticulum membrane)
   Genes: NTE1
   Evidence: PMID 22345606

109. lysoPC acyltransferase (1-16:0, 2-16:1), mitochondrial membrane (r_2812)
   1-acylglycerophosphocholine (16:0) + palmitoleoyl-CoA(4-) -> phosphatidylcholine (1-16:0, 2-16:1) + CoA  (mitochondrial membrane)

110. lysoPC acyltransferase (1-16:0, 2-18:1), mitochondrial membrane (r_2813)
   1-acylglycerophosphocholine (16:0) + oleoyl-CoA -> phosphatidylcholine (1-16:0, 2-18:1) + CoA  (mitochondrial membrane)

111. lysoPC acyltransferase (1-16:1, 2-16:1), mitochondrial membrane (r_2814)
   1-acylglycerophosphocholine (16:1) + palmitoleoyl-CoA(4-) -> phosphatidylcholine (1-16:1, 2-16:1) + CoA  (mitochondrial membrane)

112. lysoPC acyltransferase (1-16:1, 2-18:1), mitochondrial membrane (r_2815)
   1-acylglycerophosphocholine (16:1) + oleoyl-CoA -> phosphatidylcholine (1-16:1, 2-18:1) + CoA  (mitochondrial membrane)

113. lysoPC acyltransferase (1-18:0, 2-16:1), mitochondrial membrane (r_2816)
   1-acylglycerophosphocholine (18:0) + palmitoleoyl-CoA(4-) -> phosphatidylcholine (1-18:0, 2-16:1) + CoA  (mitochondrial membrane)

114. lysoPC acyltransferase (1-18:0, 2-18:1), mitochondrial membrane (r_2817)
   1-acylglycerophosphocholine (18:0) + oleoyl-CoA -> phosphatidylcholine (1-18:0, 2-18:1) + CoA  (mitochondrial membrane)

115. lysoPC acyltransferase (1-18:1, 2-16:1), mitochondrial membrane (r_2818)
   1-acylglycerophosphocholine (18:1) + palmitoleoyl-CoA(4-) -> phosphatidylcholine (1-18:1, 2-16:1) + CoA  (mitochondrial membrane)

116. lysoPC acyltransferase (1-18:1, 2-18:1), mitochondrial membrane (r_2819)
   1-acylglycerophosphocholine (18:1) + oleoyl-CoA -> phosphatidylcholine (1-18:1, 2-18:1) + CoA  (mitochondrial membrane)

117. PC phospholipase B (1-16:0, 2-16:1), cell envelope (r_3034), EC 3.1.1.5
   phosphatidylcholine (1-16:0, 2-16:1) + H2O -> H+ + 1-acylglycerophosphocholine (16:0) + palmitoleate  (cell envelope)
   Genes: PLB1
   Evidence: PMID 22345606

118. LPC phospholipase B (16:0), cell envelope (r_3042), EC 3.1.1.5
   H2O + 1-acylglycerophosphocholine (16:0) -> H+ + sn-glycero-3-phosphocholine + palmitate  (cell envelope)
   Genes: PLB1
   Evidence: PMID 22345606

119. PC phospholipase B (1-16:1, 2-16:1), cell envelope (r_3035), EC 3.1.1.5
   H2O + phosphatidylcholine (1-16:1, 2-16:1) -> H+ + palmitoleate + 1-acylglycerophosphocholine (16:1)  (cell envelope)
   Genes: PLB1
   Evidence: PMID 22345606

120. LPC phospholipase B (16:1), cell envelope (r_3043), EC 3.1.1.5
   H2O + 1-acylglycerophosphocholine (16:1) -> H+ + sn-glycero-3-phosphocholine + palmitoleate  (cell envelope)
   Genes: PLB1
   Evidence: PMID 22345606

121. PC phospholipase B (1-18:0, 2-16:1), cell envelope (r_3036), EC 3.1.1.5
   H2O + phosphatidylcholine (1-18:0, 2-16:1) -> H+ + palmitoleate + 1-acylglycerophosphocholine (18:0)  (cell envelope)
   Genes: PLB1
   Evidence: PMID 22345606

122. LPC phospholipase B (18:0), cell envelope (r_3044), EC 3.1.1.5
   H2O + 1-acylglycerophosphocholine (18:0) -> H+ + sn-glycero-3-phosphocholine + stearate  (cell envelope)
   Genes: PLB1
   Evidence: PMID 22345606

123. PC phospholipase B (1-18:1, 2-16:1), cell envelope (r_3037), EC 3.1.1.5
   H2O + phosphatidylcholine (1-18:1, 2-16:1) -> H+ + palmitoleate + 1-acylglycerophosphocholine (18:1)  (cell envelope)
   Genes: PLB1
   Evidence: PMID 22345606

124. LPC phospholipase B (18:1), cell envelope (r_3045), EC 3.1.1.5
   H2O + 1-acylglycerophosphocholine (18:1) -> H+ + sn-glycero-3-phosphocholine + oleate  (cell envelope)
   Genes: PLB1
   Evidence: PMID 22345606

125. PC phospholipase B (1-16:0, 2-18:1), cell envelope (r_3038), EC 3.1.1.5
   H2O + phosphatidylcholine (1-16:0, 2-18:1) -> H+ + 1-acylglycerophosphocholine (16:0) + oleate  (cell envelope)
   Genes: PLB1
   Evidence: PMID 22345606

126. PC phospholipase B (1-16:1, 2-18:1), cell envelope (r_3039), EC 3.1.1.5
   H2O + phosphatidylcholine (1-16:1, 2-18:1) -> H+ + 1-acylglycerophosphocholine (16:1) + oleate  (cell envelope)
   Genes: PLB1
   Evidence: PMID 22345606

127. PC phospholipase B (1-18:0, 2-18:1), cell envelope (r_3040), EC 3.1.1.5
   H2O + phosphatidylcholine (1-18:0, 2-18:1) -> H+ + 1-acylglycerophosphocholine (18:0) + oleate  (cell envelope)
   Genes: PLB1
   Evidence: PMID 22345606

128. PC phospholipase B (1-18:1, 2-18:1), cell envelope (r_3041), EC 3.1.1.5
   H2O + phosphatidylcholine (1-18:1, 2-18:1) -> H+ + 1-acylglycerophosphocholine (18:1) + oleate  (cell envelope)
   Genes: PLB1
   Evidence: PMID 22345606

129. PE phospholipase B (1-16:0, 2-16:1), cell envelope (r_3046), EC 3.1.1.5
   H2O + phosphatidylethanolamine (1-16:0, 2-16:1) -> H+ + palmitoleate + 1-acylglycerophosphoethanolamine (16:0)  (cell envelope)
   Genes: PLB2 or PLB1
   Evidence: PMID 22345606

130. LPE phospholipase B (16:0), cell envelope (r_3054), EC 3.1.1.5
   H2O + 1-acylglycerophosphoethanolamine (16:0) -> H+ + palmitate + sn-glycero-3-phosphoethanolamine  (cell envelope)
   Genes: PLB2 or PLB1
   Evidence: PMID 22345606

131. PE phospholipase B (1-16:1, 2-16:1), cell envelope (r_3047), EC 3.1.1.5
   H2O + phosphatidylethanolamine (1-16:1, 2-16:1) -> H+ + palmitoleate + 1-acylglycerophosphoethanolamine (16:1)  (cell envelope)
   Genes: PLB2 or PLB1
   Evidence: PMID 22345606

132. LPE phospholipase B (16:1), cell envelope (r_3055), EC 3.1.1.5
   H2O + 1-acylglycerophosphoethanolamine (16:1) -> H+ + palmitoleate + sn-glycero-3-phosphoethanolamine  (cell envelope)
   Genes: PLB2 or PLB1
   Evidence: PMID 22345606

133. PE phospholipase B (1-18:0, 2-16:1), cell envelope (r_3048), EC 3.1.1.5
   H2O + phosphatidylethanolamine (1-18:0, 2-16:1) -> H+ + palmitoleate + 1-acylglycerophosphoethanolamine (18:0)  (cell envelope)
   Genes: PLB2 or PLB1
   Evidence: PMID 22345606

134. LPE phospholipase B (18:0), cell envelope (r_3056), EC 3.1.1.5
   H2O + 1-acylglycerophosphoethanolamine (18:0) -> H+ + stearate + sn-glycero-3-phosphoethanolamine  (cell envelope)
   Genes: PLB2 or PLB1
   Evidence: PMID 22345606

135. PE phospholipase B (1-18:1, 2-16:1), cell envelope (r_3049), EC 3.1.1.5
   H2O + phosphatidylethanolamine (1-18:1, 2-16:1) -> H+ + palmitoleate + 1-acylglycerophosphoethanolamine (18:1)  (cell envelope)
   Genes: PLB2 or PLB1
   Evidence: PMID 22345606

136. LPE phospholipase B (18:1), cell envelope (r_3057), EC 3.1.1.5
   H2O + 1-acylglycerophosphoethanolamine (18:1) -> H+ + oleate + sn-glycero-3-phosphoethanolamine  (cell envelope)
   Genes: PLB2 or PLB1
   Evidence: PMID 22345606

137. PE phospholipase B (1-16:0, 2-18:1), cell envelope (r_3050), EC 3.1.1.5
   H2O + phosphatidylethanolamine (1-16:0, 2-18:1) -> H+ + oleate + 1-acylglycerophosphoethanolamine (16:0)  (cell envelope)
   Genes: PLB2 or PLB1
   Evidence: PMID 22345606

138. PE phospholipase B (1-16:1, 2-18:1), cell envelope (r_3051), EC 3.1.1.5
   H2O + phosphatidylethanolamine (1-16:1, 2-18:1) -> H+ + oleate + 1-acylglycerophosphoethanolamine (16:1)  (cell envelope)
   Genes: PLB2 or PLB1
   Evidence: PMID 22345606

139. PE phospholipase B (1-18:0, 2-18:1), cell envelope (r_3052), EC 3.1.1.5
   H2O + phosphatidylethanolamine (1-18:0, 2-18:1) -> H+ + oleate + 1-acylglycerophosphoethanolamine (18:0)  (cell envelope)
   Genes: PLB2 or PLB1
   Evidence: PMID 22345606

140. PE phospholipase B (1-18:1, 2-18:1), cell envelope (r_3053), EC 3.1.1.5
   H2O + phosphatidylethanolamine (1-18:1, 2-18:1) -> H+ + oleate + 1-acylglycerophosphoethanolamine (18:1)  (cell envelope)
   Genes: PLB2 or PLB1
   Evidence: PMID 22345606

141. PG phospholipase C (1-16:0, 2-16:1), mitochondrial membrane (r_3098), EC 3.1.4.-
   H2O + phosphatidylglycerol (1-16:0, 2-16:1) -> 2 H+ + glycerol 3-phosphate + diglyceride (1-16:0, 2-16:1)  (mitochondrial membrane)
   Genes: PGC1
   Evidence: PMID 22345606
   Note: model.S(1588,1772) curated (PR #222)

142. PG phospholipase C (1-16:1, 2-16:1), mitochondrial membrane (r_3099), EC 3.1.4.-
   H2O + phosphatidylglycerol (1-16:1, 2-16:1) -> 2 H+ + glycerol 3-phosphate + diglyceride (1-16:1, 2-16:1)  (mitochondrial membrane)
   Genes: PGC1
   Evidence: PMID 22345606
   Note: model.S(1588,1773) curated (PR #222)

143. PG phospholipase C (1-18:0, 2-16:1), mitochondrial membrane (r_3100), EC 3.1.4.-
   H2O + phosphatidylglycerol (1-18:0, 2-16:1) -> 2 H+ + glycerol 3-phosphate + diglyceride (1-18:0, 2-16:1)  (mitochondrial membrane)
   Genes: PGC1
   Evidence: PMID 22345606
   Note: model.S(1588,1774) curated (PR #222)

144. PG phospholipase C (1-18:1, 2-16:1), mitochondrial membrane (r_3101), EC 3.1.4.-
   H2O + phosphatidylglycerol (1-18:1, 2-16:1) -> 2 H+ + glycerol 3-phosphate + diglyceride (1-18:1, 2-16:1)  (mitochondrial membrane)
   Genes: PGC1
   Evidence: PMID 22345606
   Note: model.S(1588,1775) curated (PR #222)

145. PG phospholipase C (1-16:0, 2-18:1), mitochondrial membrane (r_3102), EC 3.1.4.-
   H2O + phosphatidylglycerol (1-16:0, 2-18:1) -> 2 H+ + glycerol 3-phosphate + diglyceride (1-16:0, 2-18:1)  (mitochondrial membrane)
   Genes: PGC1
   Evidence: PMID 22345606
   Note: model.S(1588,1776) curated (PR #222)

146. PG phospholipase C (1-16:1, 2-18:1), mitochondrial membrane (r_3103), EC 3.1.4.-
   H2O + phosphatidylglycerol (1-16:1, 2-18:1) -> 2 H+ + glycerol 3-phosphate + diglyceride (1-16:1, 2-18:1)  (mitochondrial membrane)
   Genes: PGC1
   Evidence: PMID 22345606
   Note: model.S(1588,1777) curated (PR #222)